One subsystem of AGORA2 Streptococcus mutans U138, a genome-scale metabolic model of Streptococcus mutans U138, version 2.01: 5 reactions and 9 genes.

1. Thiamine-Triphosphatase, EC 3.6.1.28
   H2O + thiamine(1+) triphosphate(4-) -> H+ + phosphate + Thiamine diphosphate  (cytosol)
   Genes: hisE [WP_002263183.1]
   KEGG R00618; MetaNetX MNXR104825

2. thiazole phosphate synthesis
   ATP + L-cysteine + 1-deoxy-D-xylulose 5-phosphate + L-tyrosine -> 4-Hydroxy-benzyl alcohol + 4-Methyl-5-(2-phosphoethyl)-thiazole + L-alanine + AMP + CO2 + H2O + H+ + Diphosphate  (cytosol)
   Genes: unknown genes and (WP_002269033.1 or SMU60_RS07225 or I6L88_RS04155 [WP_002262287.1]) and unknown genes
   MetaNetX MNXR69971

3. Thiamin Pyrophosphokinase (Ec 2.7.6.2)
   ATP + Thiamin -> AMP + H+ + Thiamine diphosphate  (cytosol)
   Genes: SMU60_RS03445
   KEGG R00619; MetaNetX MNXR104886

4. thiaminase, EC 3.5.99.2
   H2O + Thiamin -> 4-Amino-5-hydroxymethyl-2-methylpyrimidine + 4-Methyl-5-(2-hydroxyethyl)-thiazole + H+  (cytosol)
   Genes: WP_002265393.1 or SMU60_RS02625
   MetaNetX MNXR5106

5. thiamine-phosphate kinase, EC 2.7.4.16
   ATP + Thiamin monophosphate -> ADP + Thiamine diphosphate  (cytosol)
   Genes: SMU60_RS01725 or WP_002266922.1

Subsystem: Thiamine metabolism